One subsystem of bin_5_unicycler (gzampieri/coco_paper), a genome-scale metabolic model of an organism or community that the file does not name: 7 reactions and 13 genes.
The model file names no subsystems; reactions are grouped by the subsystem or pathway that their identifiers have in BiGG, VMH, KEGG or MetaCyc, so a group may be only a fragment of its pathway.

- 4 H+ [cytosol] + Nitrate [cytosol] + 2 Ferrocytochrome C [cytosol] → H2O [cytosol] + Nitrite [cytosol] + 2 H+ [periplasm] + 2 Ferricytochrome c [cytosol]. Nitrate reductase (Cytochrome c) periplasmic, encoded by bin_5_unicycler__1_1058.
- 2 H+ + 2 Nitric oxide + 2 Rubredoxin reduced → H2O + Nitrous oxide + 2 Rubredoxin oxidized in the cytosol. Nitric oxide reductase (rubredoxin), encoded by bin_5_unicycler__1_899 or (bin_5_unicycler__1_1574 and bin_5_unicycler__1_899).
- H+ + Nitrous oxide + NADH → H2O + NAD+ + Nitrogen in the cytosol. Nitrous oxide reductase (nadh) (EC 1.7.99.6), encoded by bin_5_unicycler__1_868.
- 16 ATP + 16 H2O + 4 Ferredoxin (reduced form 4:2) + Nitrogen → 16 ADP + 6 H+ + H2 + 2 Ammonium + 16 Phosphate + 4 Ferredoxin (oxidized form 4:2) in the cytosol. Nitrogenase, encoded by bin_5_unicycler__1_1481 and bin_5_unicycler__1_1482 and bin_5_unicycler__1_1483 and bin_5_unicycler__1_1484 and bin_5_unicycler__1_1485.
- 3 Ubiquinol-8 [cytosol] + 2 H+ [periplasm] + Nitrite [periplasm] → 3 Ubiquinone-8 [cytosol] + 2 H2O [periplasm] + Ammonium [periplasm]. Nitrite Reductase (Ubiquinole-8, periplasm), encoded by bin_5_unicycler__1_15 and bin_5_unicycler__1_16.
- 3 Menaquinol 8 [cytosol] + 2 H+ [periplasm] + Nitrite [periplasm] → 3 Menaquinone 8 [cytosol] + 2 H2O [periplasm] + Ammonium [periplasm]. Nitrite Reductase (Menaquinole-8, periplasm), encoded by (bin_5_unicycler__1_15 and bin_5_unicycler__1_16) or (bin_5_unicycler__1_866 and bin_5_unicycler__1_867).
- 8 H+ + Nitrite + 6 Periplasmic cytochromes c type - reduced → 2 H2O + Ammonium + 6 Periplasmic cytochromes c type oxidized in the periplasm. Nitrite reductase (cytochrome) periplasmic, encoded by bin_5_unicycler__1_866.

Subsystem: Nitrogen metabolism